Mannose type O-glycan biosynthesis - Corynebacterium diphtheriae HC02
KEGG pathway cde00515
Organism: Corynebacterium diphtheriae HC02 (Prokaryotes > Bacteria > Actinomycetota > Corynebacterium)
Projected from a reference pathway through KEGG orthologs, so not all of it need apply to this organism.
Class: Metabolism > Glycan biosynthesis and metabolism

Biosynthesis of mammalian O-mannosyl glycans is initiated by the transfer of mannose from mannose-P-Dol to serine or threonine residue, followed by extensions with N-acetylglucosamine (GlcNAc) and galactose (Gal) to generate core M1, M2 and M3 glycans. Core M1 and M2 glycans can then be further attached by fucose residues, sialic acid terminals and sulfatded glucuroinc acid terminals. Core M3 glycan is involved in the synthesis of alpha-dystroglycan, a heavily glycosylated protein found in muscle and brain tissues. Core M3 glycan contains a tandem repeat of ribitol 5-phosphate (Rbo5P) and -alpha3-GlcA-beta3-Xyl- repeating structures. Defects of genes encoding core glycans and modified core M3 glycans are associated with various congenital diseases, such as muscular dystrophies caused by reduced O-mannosylation of alpha-dystroglycan in skeletal muscles.

Reactions
* Dolichyl phosphate D-mannose + [Protein]-L-serine => (Man)1 (Ser/Thr)1. Dolichyl phosphate D-mannose + [Protein]-L-serine <=> Dolichyl phosphate + G13027 (R07620, EC 2.4.1.109). Catalysed by dolichyl-phosphate-mannose-protein mannosyltransferase: CDHC02_0781.
